One subsystem of AGORA2 Bacillus cereus AND1407, a genome-scale metabolic model of Bacillus cereus AND1407, version 2.01: 3 reactions and 6 genes.

1. 4-oxalocrotonate tautomerase, EC 5.3.2.6
   2-Hydroxymuconate ⇌ 4-Oxalocrotonate  (cytosol)
   Genes: IC5_RS05015 or WP_001128300.1 or IC5_RS19315 or IC5_RS20715
   MetaNetX MNXR59574

2. 1,2-dihydrodihydroxybenzoate dehydrogenase, EC 1.3.1.25
   cis-1,2-dihydroxycyclohexa-3,5-diene-1-carboxylate + NAD+ → Catechol + CO2 + H+ + NADH  (cytosol)
   Genes: WP_001048423.1
   MetaNetX MNXR989

3. 4-carboxymuconolactone decarboxylase, EC 4.1.1.44
   2-Carboxy-2,5-dihydro-5-oxofuran-2-acetate + H+ → 5-Oxo-4,5-dihydrofuran-2-acetate + CO2  (cytosol)
   Genes: WP_000536686.1
   MetaNetX MNXR228

Genes: IC5_RS05015, WP_001128300.1, IC5_RS19315, IC5_RS20715, WP_001048423.1, WP_000536686.1

Subsystem: Benzoate degradation